Cardiolipin Biosynthesis CL(i-13:0/a-13:0/a-25:0/i-13:0) (SMP0055360, PW056277)

Organism: Homo sapiens
Category: Disease

Summary
Cardiolipin (CL) is an important component of the inner mitochondrial membrane where it constitutes about 20% of the total lipid composition. It is essential for the optimal function of numerous enzymes that are involved in mitochondrial energy metabolism. (Wikipedia) Cardiolipin biosynthesis occurs mainly in the mitochondria, but there also exists an alternative synthesis route for CDP-diacylglycerol that takes place in the endoplasmic reticulum. This second route may supplement this pathway. All membrane-localized enzymes are coloured dark green in the image. First, dihydroxyacetone phosphate (or glycerone phosphate) from glycolysis is used by the cytosolic enzyme glycerol-3-phosphate dehydrogenase [NAD(+)] to synthesize sn-glycerol 3-phosphate. Second, the mitochondrial outer membrane enzyme glycerol-3-phosphate acyltransferase esterifies an acyl-group to the sn-1 position of sn-glycerol 3-phosphate to form 1-acyl-sn-glycerol 3-phosphate (lysophosphatidic acid or LPA). Third, the enzyme 1-acyl-sn-glycerol-3-phosphate acyltransferase converts LPA into phosphatidic acid (PA or 1,2-diacyl-sn-glycerol 3-phosphate) by esterifying an acyl-group to the sn-2 position of the glycerol backbone. PA is then transferred to the inner mitochondrial membrane to continue cardiolipin synthesis. Fourth, magnesium-dependent phosphatidate cytidylyltransferase catalyzes the conversion of PA into CDP-diacylglycerol. Fifth, CDP-diacylglycerol--glycerol-3-phosphate 3-phosphatidyltransferase synthesizes phosphatidylglycerophosphate (PGP). Sixth, phosphatidylglycerophosphatase and protein-tyrosine phosphatase dephosphorylates PGP to form phosphatidylglycerol (PG). Last, cardiolipin synthase catalyzes the synthesis of cardiolipin by transferring a phosphatidyl group from a second CDP-diacylglycerol to PG. It requires a divalent metal cation cofactor. Newly synthesized cardiolipins undergo remodeling, a process carried out by the enzyme tafazzin. A mutated tafazzin gene disrupts this post-synthetic remodeling and causes Barth syndrome (BTHS), an X-linked human disease (PMID: 16973164). BTHS patients seem to lack acyl specificity and consequently, many potential cardiolipin species can exist (PMID: 16226238).

Proteins
Phosphatidate cytidylyltransferase 2 (CDS2, O95674); Cardiolipin synthase (CRLS1, Q9UJA2); CDP-diacylglycerol--glycerol-3-phosphate 3-phosphatidyltransferase, mitochondrial (PGS1, Q32NB8); Glycerol-3-phosphate acyltransferase 1, mitochondrial (GPAM, Q9HCL2); Glycerol-3-phosphate dehydrogenase [NAD(+)], cytoplasmic (GPD1, P21695); Phosphatidylglycerophosphatase and protein-tyrosine phosphatase 1 (PTPMT1, Q8WUK0); 1-acyl-sn-glycerol-3-phosphate acyltransferase epsilon (AGPAT5, Q9NUQ2)

Metabolites
Anteisotridecanoyl-CoA; CDP-DG(a-25:0/i-13:0); CDP-DG(i-13:0/a-13:0); CL(i-13:0/a-13:0/a-25:0/i-13:0); Coenzyme A; Cytidine monophosphate; Cytidine triphosphate; Dihydroxyacetone phosphate; Glycerol 3-phosphate; Hydrogen Ion; Isotridecanoyl-CoA; LPA(i-13:0/0:0); NAD; NADH; PA(i-13:0/a-13:0); PG(i-13:0/a-13:0); PGP(i-13:0/a-13:0); Phosphate; Pyrophosphate; Water

Reactions
1. NADH + Dihydroxyacetone phosphate + Hydrogen Ion => NAD + Glycerol 3-phosphate; enzyme: Glycerol-3-phosphate dehydrogenase [NAD(+)], cytoplasmic (GPD1)
2. Isotridecanoyl-CoA + Glycerol 3-phosphate => Coenzyme A + LPA(i-13:0/0:0); enzyme: Glycerol-3-phosphate acyltransferase 1, mitochondrial (GPAM)
3. Anteisotridecanoyl-CoA + LPA(i-13:0/0:0) => Coenzyme A + PA(i-13:0/a-13:0); enzyme: 1-acyl-sn-glycerol-3-phosphate acyltransferase epsilon (AGPAT5)
4. Cytidine triphosphate + PA(i-13:0/a-13:0) => CDP-DG(i-13:0/a-13:0) + Pyrophosphate; enzyme: Phosphatidate cytidylyltransferase 2 (CDS2); EC 2.7.7.41
5. CDP-DG(i-13:0/a-13:0) + Glycerol 3-phosphate => Cytidine monophosphate + PGP(i-13:0/a-13:0); enzyme: CDP-diacylglycerol--glycerol-3-phosphate 3-phosphatidyltransferase, mitochondrial (PGS1); EC 2.7.8.5
6. PGP(i-13:0/a-13:0) + Water => PG(i-13:0/a-13:0) + Phosphate; enzyme: Phosphatidylglycerophosphatase and protein-tyrosine phosphatase 1 (PTPMT1)
7. CDP-DG(a-25:0/i-13:0) + PG(i-13:0/a-13:0) => Cytidine monophosphate + CL(i-13:0/a-13:0/a-25:0/i-13:0); enzyme: Cardiolipin synthase (CRLS1)

Linked pathways
Glycolysis via Dihydroxyacetone phosphate

References
PMID 16678169, PMID 21173190, PMID 22409430, PMID 18238778, PMID 16460752, PMID 24549054, PMID 7772607, PMID 14702039, PMID 17974005